One subsystem of eciCG875_repaired (xueliang20/MPECMM), a genome-scale metabolic model of Corynebacterium glutamicum ATCC 13032: 10 reactions.
The model file names no subsystems; reactions are grouped by the subsystem or pathway that their identifiers have in BiGG, VMH, KEGG or MetaCyc, so a group may be only a fragment of its pathway.

1. Ribose-5-phosphate isomerase, EC 5.3.1.6
   4e-06 prot_Q8NMZ0 + alpha-D-Ribose 5-phosphate ⇌ D-Ribulose 5-phosphate  (cytosol)

2. Ribulose 5-phosphate 3-epimerase, EC 5.1.3.1
   2e-06 prot_Q8NQ49 + D-Ribulose 5-phosphate ⇌ D-Xylulose 5-phosphate  (cytosol)

3. Transketolase, EC 2.2.1.1
   5.8e-05 prot_Q8NQ65 + D-Xylulose 5-phosphate + alpha-D-Ribose 5-phosphate ⇌ Glyceraldehyde 3-phosphate + Sedoheptulose 7-phosphate  (cytosol)

4. Transaldolase, EC 2.2.1.2
   4.1e-05 prot_Q8NQ64 + Glyceraldehyde 3-phosphate + Sedoheptulose 7-phosphate ⇌ D-Fructose 6-phosphate + D-Erythrose 4-phosphate  (cytosol)

5. Transketolase, EC 2.2.1.1
   4.1e-05 prot_Q8NQ64 + D-Erythrose 4-phosphate + D-Xylulose 5-phosphate ⇌ D-Fructose 6-phosphate + Glyceraldehyde 3-phosphate  (cytosol)

6. Transketolase, EC 2.2.1.1
   5.8e-05 prot_Q8NQ65 + D-Erythrose 4-phosphate + D-Xylulose 5-phosphate ⇌ D-Fructose 6-phosphate + Glyceraldehyde 3-phosphate  (cytosol)

7. Phosphogluconate dehydrogenase, EC 1.1.1.44, 1.1.1.351
   3.9e-05 prot_Q8NQI2 + 6-Phospho-D-gluconate + Nicotinamide adenine dinucleotide phosphate ⇌ D-Ribulose 5-phosphate + CO2 + Nicotinamide adenine dinucleotide phosphate - reduced  (cytosol)

8. Glucose 6-phosphate dehydrogenase, EC 1.1.1.363, 1.1.1.49
   3.4e-05 prot_Q8NQ63 + Nicotinamide adenine dinucleotide phosphate + D-Glucose 6-phosphate ⇌ H+ + Nicotinamide adenine dinucleotide phosphate - reduced + 6-phospho-D-glucono-1,5-lactone  (cytosol)

9. 6-phosphogluconolactonase, EC 3.1.1.31
   0.000907 prot_Q8NQ61 + H2O + 6-phospho-D-glucono-1,5-lactone ⇌ H+ + 6-Phospho-D-gluconate  (cytosol)

10. G6PDH1, EC 1.1.1.363, 1.1.1.388
   3.4e-05 prot_Q8NQ63 + D-Glucose 6-phosphate + Nicotinamide adenine dinucleotide ⇌ Nicotinamide adenine dinucleotide - reduced + H+ + 6-phospho-D-glucono-1,5-lactone  (cytosol)

Subsystem: Pentose phosphate pathway